One subsystem of Path2Models BMID000000141717, a genome-scale metabolic model of Flavobacterium branchiophilum (strain FL-15): 3 reactions and 5 genes.
The model assigns no subsystems; reactions are grouped by the KEGG pathway of their KEGG reaction, so a group may be only a fragment of its pathway. Arrows are two-way because the pipeline did not curate directions.

1. 2,5-dioxopentanoate:NADP+ 5-oxidoreductase, EC 1.2.1.-, 1.2.1.26, 1.2.1.3
   H2O + NADP(+) + 2,5-dioxopentanoate <-> 2 H(+) + 2-oxoglutarate + NADPH  (intracellular)
   Genes: FBFL15_0560 or FBFL15_1270 or FBFL15_1538
   KEGG R00264

2. UDP-glucose:NAD+ 6-oxidoreductase, EC 1.1.1.22
   H2O + UDP-D-glucose(2-) + 2 NAD(+) <-> 3 H(+) + 2 NADH(2-) + UDP-alpha-D-glucuronate(3-)  (intracellular)
   Genes: FBFL15_0737 or MetaCyc_GHGD_737_MONOMER
   KEGG R00286

3. D-Glucuronolactone:NAD+ oxidoreductase, EC 1.2.1.3
   3 H(+) + NADH(2-) + D-glucarate <-> D-glucurono-6,3-lactone + 2 H2O + NAD(+)  (intracellular)
   Genes: FBFL15_0560 or FBFL15_1270 or FBFL15_1538
   KEGG R02957

Genes: FBFL15_0737, MetaCyc_GHGD_737_MONOMER, FBFL15_0560, FBFL15_1270, FBFL15_1538

Subsystem: Ascorbate and aldarate metabolism